Phosphatidylethanolamine Biosynthesis PE(15:0/18:4(6Z,9Z,12Z,15Z)) (SMP0015125, PW015997)

Organism: Homo sapiens
Category: Metabolite Pathway / Metabolic

Summary
Phosphatidylethanolamines (PE) are a class of phospholipids that incorporate a phosphoric acid headgroup into a diacylglycerol backbone. They are the second most abundant phospholipid in eukaryotic cell membranes, and contrary to phosphatidylcholine, it is concentrated with phosphatidylserine in the cell membrane's inner leaflet. In Homo sapiens, there exist two phosphatidylethanolamine biosynthesis pathways. In the visualization, all enzymes that are dark green in colour are membrane-localized. The first pathway synthesizes phosphatidylethanolamine from ethanolamine via the Kennedy pathway. First, the cytosol-localized enzyme choline/ethanolamine kinase catalyzes the conversion of choline into phosphocholine. Second, choline-phosphate cytidylyltransferase, localized to the endoplasmic reticulum membrane, catalyzes the conversion of phosphocholine to CDP-choline. Last, choline/ethanolaminephosphotransferase catalyzes phosphatidylcholine biosynthesis from CDP-choline. It requires either magnesium or manganese ions as cofactors. Phosphatidylethanolamine is also synthesized from phosphatidylserine at the mitochondrial inner membrane by phosphatidylserine decarboxylase. Phosphatidylserine, itself, is synthesized using a base-exchange reaction with phosphatidylcholine. This reaction is catalyzed by phosphatidylserine synthase which is located in the endoplasmic reticulum membrane.

Steps
1. Ethanolamine + Adenosine triphosphate => Adenosine diphosphate + Hydrogen Ion + O-Phosphoethanolamine; catalysed by Choline kinase alpha (CHKA); EC 2.7.1.82
2. Cytidine triphosphate + O-Phosphoethanolamine => CDP-Ethanolamine + Pyrophosphate; catalysed by Ethanolamine-phosphate cytidylyltransferase (PCYT2); EC 2.7.7.14
3. CDP-Ethanolamine + DG(15:0/18:4(6Z,9Z,12Z,15Z)/0:0) => Cytidine monophosphate + PE(15:0/18:4(6Z,9Z,12Z,15Z)); catalysed by Choline/ethanolaminephosphotransferase 1 (CEPT1)
4. PC(15:0/18:4(6Z,9Z,12Z,15Z)) + L-Serine => Choline + PS(15:0/18:4(6Z,9Z,12Z,15Z)); catalysed by Phosphatidylserine synthase 1 (PTDSS1); EC 2.7.8.-
5. PS(15:0/18:4(6Z,9Z,12Z,15Z)) => Carbon dioxide + PE(15:0/18:4(6Z,9Z,12Z,15Z)); catalysed by Phosphatidylserine decarboxylase proenzyme (PISD)

Linked pathways
Phosphatidylcholine Biosynthesis via PC(15:0/18:4(6Z,9Z,12Z,15Z))

Proteins
Phosphatidylserine synthase 1 (PTDSS1, P48651); Phosphatidylserine decarboxylase proenzyme (PISD, Q9UG56); Ethanolamine-phosphate cytidylyltransferase (PCYT2, Q99447); Choline/ethanolaminephosphotransferase 1 (CEPT1, Q9Y6K0); Choline kinase alpha (CHKA, P35790)

Metabolites
Adenosine diphosphate; Adenosine triphosphate; CDP-Ethanolamine; Carbon dioxide; Choline; Cytidine monophosphate; Cytidine triphosphate; DG(15:0/18:4(6Z,9Z,12Z,15Z)/0:0); Ethanolamine; Hydrogen Ion; L-Serine; O-Phosphoethanolamine; PC(15:0/18:4(6Z,9Z,12Z,15Z)); PE(15:0/18:4(6Z,9Z,12Z,15Z)); PS(15:0/18:4(6Z,9Z,12Z,15Z)); Pyrophosphate

References
PMID 22791820, PMID 10893425, PMID 19915674, PMID 1618328, PMID 16554811, PMID 15489334, PMID 9083101, PMID 14702039